Glycerophospholipid metabolism in an organism or community that the file does not name
Subsystem of ModelinRefCondition_peptido_syn (SystemsBioinformatics/cbmpy), a genome-scale metabolic model of an organism or community that the file does not name. It holds 24 reactions.
The model file names no subsystems; reactions are grouped by the subsystem or pathway that their identifiers have in BiGG, VMH, KEGG or MetaCyc, so a group may be only a fragment of its pathway.

reaction | equation | compartment | EC | gene rule | PMID
glycerol-3-phosphate acyltransferase (C16_1) | cis-hexadec-9-enoyl-[acyl-carrier protein] (n-C16_1) + Glycerol 3-phosphate → acyl carrier protein + 1-hexadec-9-enoyl-sn-glycerol 3-phosphate | cytosol | 2.3.1.15 | - | -
1-hexadec-7-enoyl-sn-glycerol 3-phosphate O-acyltransferase (n-C16_1) | cis-hexadec-9-enoyl-[acyl-carrier protein] (n-C16_1) + 1-hexadec-9-enoyl-sn-glycerol 3-phosphate → acyl carrier protein + 1,2-dihexadec-9-enoyl-sn-glycerol 3-phosphate | cytosol | 2.3.1.51 | - | -
Phosphatidate phosphatase (n-C16_1) | H2O + 1,2-dihexadec-9-enoyl-sn-glycerol 3-phosphate → Phosphate + 1,2-Diacyl-sn-glycerol (dihexadec-9-enoyl, n-C16_1) | cytosol | - | - | -
CDP-diacylglycerol synthetase (n-C16_1) | H+ + 1,2-dihexadec-9-enoyl-sn-glycerol 3-phosphate + CTP → Diphosphate + CDP-1,2-dihexadec-9-enoylglycerol | cytosol | 2.7.7.41 | - | -
Phosphatidylglycerol synthase (n-C16_1) | CDP-1,2-dihexadec-9-enoylglycerol + Glycerol 3-phosphate → H+ + CMP + Phosphatidylglycerophosphate (dihexadec-9-enoyl, n-C16_1) | cytosol | 2.7.8.5 | - | -
phosphatidylglycerol phosphate phosphatase (n-C16_1) | H2O + Phosphatidylglycerophosphate (dihexadec-9-enoyl, n-C16_1) → Phosphate + Phosphatidylglycerol (dihexadec-9-enoyl, n-C16_1) | cytosol | 3.1.3.27 | - | -
glycerol-3-phosphate acyltransferase (C16_0) | Palmitoyl-ACP (n-C16_0ACP) + Glycerol 3-phosphate → acyl carrier protein + 1-hexadecanoyl-sn-glycerol 3-phosphate | cytosol | 2.3.1.15 | - | -
1-hexadecanoyl-sn-glycerol 3-phosphate O-acyltransferase (n-C16_0) | Palmitoyl-ACP (n-C16_0ACP) + 1-hexadecanoyl-sn-glycerol 3-phosphate → acyl carrier protein + 1,2-dihexadecanoyl-sn-glycerol 3-phosphate | cytosol | 2.3.1.51 | - | -
CDP-diacylglycerol synthetase (n-C16_0) | H+ + 1,2-dihexadecanoyl-sn-glycerol 3-phosphate + CTP → Diphosphate + CDP-1,2-dihexadecanoylglycerol | cytosol | 2.7.7.41 | - | -
Phosphatidylglycerol synthase (n-C16_0) | CDP-1,2-dihexadecanoylglycerol + Glycerol 3-phosphate → H+ + CMP + Phosphatidylglycerophosphate (dihexadecanoyl, n-C16_0) | cytosol | 2.7.8.5 | - | -
phosphatidylglycerol phosphate phosphatase (n-C16_0) | H2O + Phosphatidylglycerophosphate (dihexadecanoyl, n-C16_0) → Phosphate + Phosphatidylglycerol (dihexadecanoyl, n-C16_0) | cytosol | 3.1.3.27 | - | -
Phosphatidate phosphatase (n-C16_0) | H2O + 1,2-dihexadecanoyl-sn-glycerol 3-phosphate → Phosphate + 1,2-Diacyl-sn-glycerol (dihexadecanoyl, n-C16_0) | cytosol | 3.1.3.4 | - | -
glycerol-3-phosphate acyltransferase (C18_1) | cis-octadec-11-enoyl-[acyl-carrier protein] (n-C18_1) + Glycerol 3-phosphate → acyl carrier protein + 1-octadec-11-enoyl-sn-glycerol 3-phosphate | cytosol | 2.3.1.15 | - | -
1-octadec-7-enoyl-sn-glycerol 3-phosphate O-acyltransferase (n-C18_1) | 1-octadec-11-enoyl-sn-glycerol 3-phosphate + cis-octadec-11-enoyl-[acyl-carrier protein] (n-C18_1) → acyl carrier protein + 1,2-dioctadec-11-enoyl-sn-glycerol 3-phosphate | cytosol | 2.3.1.51 | - | -
CDP-diacylglycerol synthetase (n-C18_1) | H+ + 1,2-dioctadec-11-enoyl-sn-glycerol 3-phosphate + CTP → Diphosphate + CDP-1,2-dioctadec-11-enoylglycerol | cytosol | 2.7.7.41 | - | -
Phosphatidylglycerol synthase (n-C18_1) | CDP-1,2-dioctadec-11-enoylglycerol + Glycerol 3-phosphate → H+ + CMP + Phosphatidylglycerophosphate (dioctadec-11-enoyl, n-C18_1) | cytosol | 2.7.8.5 | - | -
phosphatidylglycerol phosphate phosphatase (n-C18_1) | H2O + Phosphatidylglycerophosphate (dioctadec-11-enoyl, n-C18_1) → Phosphate + Phosphatidylglycerol (dioctadec-enoyl, n-C18_1) | cytosol | 3.1.3.27 | - | -
Phosphatidate phosphatase (n-C18_1) | H2O + 1,2-dioctadec-11-enoyl-sn-glycerol 3-phosphate → Phosphate + 1,2-Diacyl-sn-glycerol (dioctadec-11-enoyl, n-C18_1) | cytosol | - | - | -
glycerol-3-phosphate acyltransferase (C18_0) | Octadecanoyl-ACP (n-C18_0ACP) + Glycerol 3-phosphate → acyl carrier protein + 1-octadecanoyl-sn-glycerol 3-phosphate | cytosol | 2.3.1.15 | - | -
1-octadecanoyl-sn-glycerol 3-phosphate O-acyltransferase (n-C18_0) | 1-octadecanoyl-sn-glycerol 3-phosphate + Octadecanoyl-ACP (n-C18_0ACP) → acyl carrier protein + 1,2-dioctadecanoyl-sn-glycerol 3-phosphate | cytosol | 2.3.1.51 | - | -
Phosphatidate phosphatase (n-C18_0) | H2O + 1,2-dioctadecanoyl-sn-glycerol 3-phosphate → Phosphate + 1,2-Diacyl-sn-glycerol (dioctadecanoyl, n-C18_0) | cytosol | - | - | -
CDP-diacylglycerol synthetase (n-C18_0) | H+ + 1,2-dioctadecanoyl-sn-glycerol 3-phosphate + CTP → Diphosphate + CDP-1,2-dioctadecanoylglycerol | cytosol | 2.7.7.41 | - | -
Phosphatidylglycerol synthase (n-C18_0) | CDP-1,2-dioctadecanoylglycerol + Glycerol 3-phosphate → H+ + CMP + Phosphatidylglycerophosphate (dioctadecanoyl, n-C18_0) | cytosol | 2.7.8.5 | - | -
phosphatidylglycerol phosphate phosphatase (n-C18_0) | H2O + Phosphatidylglycerophosphate (dioctadecanoyl, n-C18_0) → Phosphate + Phosphatidylglycerol (dioctadecanoyl, n-C18_0) | cytosol | 3.1.3.27 | - | -